Plant polysaccharide degradation in Streptococcus agalactiae MRI Z1 219
Subsystem of AGORA2 Streptococcus agalactiae MRI Z1 219, a genome-scale metabolic model of Streptococcus agalactiae MRI Z1 219, version 2.01. It holds 5 reactions and 4 genes.

1. UDP-apiose:apigenin 7-O-beta-D-glucoside 2-O-beta-D-apiofuranosyltransferase
   Apigenin 7-O-beta-D-glucoside + UDP-apiose <-> Apigenin 7-O-[beta-D-apiosyl-(1->2)-beta-D-glucoside] + H+ + UDP  (cytosol)
   Genes: SAG0167_RS118925

2. Digalacturonate hydrolase
   Digalacturonate + H2O <-> 2 D-Galacturonate  (cytosol)
   Genes: SAG0167_RS114540

3. a-galactosidase (melibiose), EC 3.2.1.22
   H2O + Melibiose -> D-Galactose + D-glucose  (cytosol)
   Genes: SAG0167_RS116095 or WP_001122132.1
   MetaNetX MNXR93706

4. a-galactosidase (stachyose), EC 3.2.1.22
   H2O + Stachyose <-> D-Galactose + Raffinose  (cytosol)
   Genes: WP_001122132.1 or SAG0167_RS116095
   MetaNetX MNXR35877

5. Raffinose galactohydrolase, EC 3.2.1.22
   H2O + Raffinose -> D-Galactose + Sucrose  (cytosol)
   Genes: SAG0167_RS116095 or WP_001122132.1
   MetaNetX MNXR32322

Genes: SAG0167_RS118925, SAG0167_RS114540, SAG0167_RS116095, WP_001122132.1